beta-Lactam resistance - Listeria monocytogenes J1-220 (serotype 4b)
KEGG pathway lmoz01501
Organism: Listeria monocytogenes J1-220 (serotype 4b) (Prokaryotes > Bacteria > Bacilli > Listeria)
The steps and any description are KEGG's general ones. This genome's genes are matched to them by orthology.
Only part of this genome's gene assignments is listed here.
Class: Human Diseases > Drug resistance: antimicrobial

The beta-lactam antibiotics are the most widely used group of antibiotics, which exert their effect by interfering with the structural crosslinking of peptidoglycans in bacterial cell walls. Over the past decades, a rapid increase in the number of beta-lactam-resistant clinical isolates is observed. Bacterial resistance to beta-lactam antibiotics can be achieved by any of the following strategies: producing inactivating enzymes called beta-lactamases, altering the beta-lactam targets of penicillin-binding proteins (PBPs), reducing transport of beta-lactams into the periplasmic space via changes in porins, and using the mechanisms for exclusion of beta-lactams by way of efflux pumps. Resistance may result from intrinsic properties of organisms, through gene mutations, and through plasmid- and transposon-specified genes.

[Interactions and regulation (reference wiring, genes placed by orthology)]
- beta-Lactam antibiotics inhibits LM1816_19240 [mrcA], LM1816_10352 [pbp2A] and LM1816_02812 [abcA].
- beta-Lactam antibiotics indirectly activates LM1816_08143 [oppC].

[Genes]
- LM1816_19240: PBP1A family penicillin-binding protein [K05366; EC 2.4.99.28, 3.4.16.4]
- LM1816_10352: PBP1A family penicillin-binding protein [K12555; EC 2.4.99.28, 3.4.16.4]
- LM1816_08143: ABC transporter permease subunit [K15582]
- LM1816_02812: ATP-binding cassette domain-containing protein [K18104; EC 7.6.2.2]
